AGORA 1.03 Campylobacter jejuni jejuni 81-176: Arginine and proline metabolism
Organism: Campylobacter jejuni jejuni 81-176
22 reactions and 14 genes.

1. 5-deoxyadenosine nuclosidase
   5-Deoxyadenosine + H2O -> 5-deoxyribose + Adenine  (cytosol)

2. N-acetylornithine carbamoyltransferase
   N(2)-acetyl-L-ornithine + Carbamoyl phosphate -> N-Acetyl-L-citrulline + phosphate  (cytosol)
   Genes: 6666666.58933.peg.1008

3. acetylornithine transaminase, EC 2.6.1.11
   N(2)-acetyl-L-ornithine + 2-Oxoglutarate <-> 2-acetamido-5-oxopentanoate + L-glutamate(1-)  (cytosol)
   Genes: 6666666.58933.peg.272

4. glutamate 5-kinase, EC 2.7.2.11
   ATP + L-glutamate(1-) -> ADP + L-Glutamate 5-phosphate  (cytosol)
   Genes: 6666666.58933.peg.153

5. Glutamate-5-semialdehyde dehydrogenase, reversible
   L-Glutamate 5-phosphate + H+ + NADPH <-> L-Glutamate 5-semialdehyde + NADP+ + phosphate  (cytosol)
   Genes: 6666666.58933.peg.591

6. ornithine transacetylase, EC 2.3.1.35
   N(2)-acetyl-L-ornithine + L-glutamate(1-) <-> N-acetyl-L-glutamate(2-) + Ornithine  (cytosol)

7. acetylglutamate kinase, EC 2.7.2.8
   N-acetyl-L-glutamate(2-) + ATP -> N-acetyl-L-gamma-glutamyl phosphate(3-) + ADP  (cytosol)
   Genes: 6666666.58933.peg.271

8. Adenosylmethionine decarboxylase
   S-Adenosyl-L-methionine + H+ <-> S-Adenosylmethioninamine + CO2  (cytosol)

9. allophanate hydrolase, EC 3.5.1.54
   Allophanate + H2O + 3 H+ -> 2 CO2 + 2 Ammonium  (cytosol)
   Genes: 6666666.58933.peg.1517 and 6666666.58933.peg.1518

10. amidase, EC 3.5.1.4
   4-Guanidinobutanamide + H2O -> 4-Guanidinobutanoate + Ammonium  (cytosol)
   Genes: 6666666.58933.peg.964

11. amidase, EC 3.5.1.11, 3.5.1.4
   H2O + 2-Phenylacetamide -> Ammonium + phenylacetate  (cytosol)
   Genes: 6666666.58933.peg.964

12. amidase, EC 3.5.1.4
   Acetamide + H2O -> acetate + Ammonium  (cytosol)
   Genes: 6666666.58933.peg.964

13. amidase, EC 3.5.1.4
   Acrylamide + H2O -> acrylate + Ammonium  (cytosol)
   Genes: 6666666.58933.peg.964

14. arginine decarboxylase, EC 4.1.1.19
   L-argininium(1+) + H+ -> agmatinium(2+) + CO2  (cytosol)
   Genes: 6666666.58933.peg.787

15. Agmantine deiminase
   agmatinium(2+) + H2O -> N-Carbamoylputrescine + Ammonium  (cytosol)
   Genes: 6666666.58933.peg.966

16. N-Carbamoylputrescine amidase
   H2O + 2 H+ + N-Carbamoylputrescine -> CO2 + Ammonium + Putrescine  (cytosol)
   Genes: 6666666.58933.peg.964

17. L-Erythro-4-Hydroxyglutamate:2-Oxoglutarate Aminotransferase, EC 2.6.1.23
   2-Oxoglutarate + erythro-4-hydroxy-L-glutamate(1-) -> 4-hydroxy-2-oxoglutarate(2-) + L-glutamate(1-)  (cytosol)
   Genes: 6666666.58933.peg.785 or 6666666.58933.peg.207

18. methylthioadenosine nucleosidase, EC 3.2.2.16, 3.2.2.9
   5-Methylthioadenosine + H2O -> 5-Methylthio-D-ribose + Adenine  (cytosol)

19. L-ProlineNADP+ 5-oxidoreductase
   NADP+ + L-proline <-> 1-Pyrroline-5-carboxylate + 2 H+ + NADPH  (cytosol)
   Genes: 6666666.58933.peg.1089

20. L-ProlineNAD+ 5-Oxidoreductase, EC 1.5.1.2, 1.5.99.8
   NAD+ + L-proline -> 1-Pyrroline-5-carboxylate + 2 H+ + NADH  (cytosol)
   Genes: 6666666.58933.peg.1089

21. Proline Dehydrogenase, EC 1.5.-.-, 1.5.99.8
   FAD + L-proline -> 1-Pyrroline-5-carboxylate + FADH2 + H+  (cytosol)
   Genes: 6666666.58933.peg.1484

22. Proline dehydrogenase (trans-4-Hydroxy-L-proline)
   trans-4-hydroxy-L-proline + FAD <-> L-1-Pyrroline-3-hydroxy-5-carboxylate + FADH2 + H+  (cytosol)
   Genes: 6666666.58933.peg.1484